Pathway: Metabolic pathways - Shewanella sp. JNE2 (part 7 of 8)
KEGG pathway shej01100
Organism: Shewanella sp. JNE2 (Prokaryotes > Bacteria > other Gammaproteobacteria > Shewanella)
Projected from a reference pathway through KEGG orthologs, so not all of it need apply to this organism.

[Further reactions]
1-(5'-Phosphoribosyl)-5-amino-4-imidazolecarboxamide <=> 5-Amino-4-imidazolecarboxyamide. 1-(5'-Phosphoribosyl)-5-amino-4-imidazolecarboxamide + Diphosphate <=> 5-Amino-4-imidazolecarboxyamide + 5-Phospho-alpha-D-ribose 1-diphosphate (R04378, EC 2.4.2.7). Catalysed by adenine phosphoribosyltransferase: apt.
IMP <=> Inosine. ATP + Inosine <=> ADP + IMP (R01131, EC 2.7.1.73). Catalysed by inosine kinase: MZ182_11520.
Hypoxanthine <=> Deoxyinosine. Deoxyinosine + Orthophosphate <=> Hypoxanthine + 2-Deoxy-D-ribose 1-phosphate (R02748, EC 2.4.2.1). Catalysed by purine-nucleoside phosphorylase: deoD.
IMP <=> Hypoxanthine. IMP + Diphosphate <=> Hypoxanthine + 5-Phospho-alpha-D-ribose 1-diphosphate (R01132, EC 2.4.2.8). Catalysed by hypoxanthine phosphoribosyltransferase: hpt.
Dimethylallyl diphosphate <=> tRNA containing 6-isopentenyladenosine. Dimethylallyl diphosphate + tRNA adenine <=> Diphosphate + tRNA containing 6-isopentenyladenosine (R01122, EC 2.5.1.75). Catalysed by tRNA dimethylallyltransferase: miaA (MZ182_17420).
3-Methyl-2-oxobutanoic acid <=> L-Valine. L-Valine + Pyruvate <=> 3-Methyl-2-oxobutanoic acid + L-Alanine (R01215, EC 2.6.1.66). Catalysed by alanine-synthesizing transaminase: MZ182_09505.
3-Methyl-2-oxobutanoic acid <=> L-Valine. L-Valine + H2O + NAD+ <=> 3-Methyl-2-oxobutanoic acid + Ammonia + NADH + H+ (R01434, EC 1.4.1.9). Catalysed by leucine dehydrogenase: MZ182_11220.
3-Methyl-2-oxobutanoic acid <=> [Dihydrolipoyllysine-residue (2-methylpropanoyl)transferase] S-(2-methylpropanoyl)dihydrolipoyllysine. 3-Methyl-2-oxobutanoic acid + Enzyme N6-(lipoyl)lysine <=> [Dihydrolipoyllysine-residue (2-methylpropanoyl)transferase] S-(2-methylpropanoyl)dihydrolipoyllysine + CO2 (R01701, EC 1.2.4.4). Catalysed by 2-oxoisovalerate dehydrogenase E1 component subunit alpha: MZ182_09570; 2-oxoisovalerate dehydrogenase E1 component subunit beta: MZ182_09575.
2-Oxobutanoate <=> Propanoyl-CoA. 2-Oxobutanoate + CoA <=> Propanoyl-CoA + Formate (R06987, EC 2.3.1.54). Catalysed by formate C-acetyltransferase: pflB.
2-Oxobutanoate <=> 2-(alpha-Hydroxypropyl)thiamine diphosphate. 2-Oxobutanoate + Thiamin diphosphate <=> 2-(alpha-Hydroxypropyl)thiamine diphosphate + CO2 (R10996, EC 1.2.4.4). Catalysed by 2-oxoisovalerate dehydrogenase E1 component subunit alpha: MZ182_09570; 2-oxoisovalerate dehydrogenase E1 component subunit beta: MZ182_09575.
2-(alpha-Hydroxypropyl)thiamine diphosphate <=> Enzyme N6-(S-propyldihydrolipoyl)lysine. 2-(alpha-Hydroxypropyl)thiamine diphosphate + Enzyme N6-(lipoyl)lysine <=> Enzyme N6-(S-propyldihydrolipoyl)lysine + Thiamin diphosphate (R10997, EC 1.2.4.4). Catalysed by 2-oxoisovalerate dehydrogenase E1 component subunit alpha: MZ182_09570; 2-oxoisovalerate dehydrogenase E1 component subunit beta: MZ182_09575.
(S)-3-Methyl-2-oxopentanoic acid <=> L-Isoleucine. L-Isoleucine + NAD+ + H2O <=> (S)-3-Methyl-2-oxopentanoic acid + Ammonia + NADH + H+ (R02196, EC 1.4.1.9). Catalysed by leucine dehydrogenase: MZ182_11220.
(S)-3-Methyl-2-oxopentanoic acid <=> [Dihydrolipoyllysine-residue (2-methylpropanoyl)transferase] S-(2-methylbutanoyl)dihydrolipoyllysine. (S)-3-Methyl-2-oxopentanoic acid + Enzyme N6-(lipoyl)lysine <=> [Dihydrolipoyllysine-residue (2-methylpropanoyl)transferase] S-(2-methylbutanoyl)dihydrolipoyllysine + CO2 (R04225, EC 1.2.4.4). Catalysed by 2-oxoisovalerate dehydrogenase E1 component subunit alpha: MZ182_09570; 2-oxoisovalerate dehydrogenase E1 component subunit beta: MZ182_09575.
(S)-2-Methylbutanoyl-CoA <=> [Dihydrolipoyllysine-residue (2-methylpropanoyl)transferase] S-(2-methylbutanoyl)dihydrolipoyllysine. (S)-2-Methylbutanoyl-CoA + Enzyme N6-(dihydrolipoyl)lysine <=> CoA + [Dihydrolipoyllysine-residue (2-methylpropanoyl)transferase] S-(2-methylbutanoyl)dihydrolipoyllysine (R03174, EC 2.3.1.168). Catalysed by 2-oxoisovalerate dehydrogenase E2 component (dihydrolipoyl transacylase): MZ182_09580.
D-Fructose <=> D-Fructose 6-phosphate. ATP + D-Fructose <=> ADP + D-Fructose 6-phosphate (R00760, EC 2.7.1.4). Catalysed by fructokinase: mak (MZ182_06560).
D-Fructose 1-phosphate <=> Glycerone phosphate. D-Fructose 1-phosphate <=> Glycerone phosphate + D-Glyceraldehyde (R02568, EC 4.1.2.13). Catalysed by fructose-bisphosphate aldolase, class II: fba.
alpha-D-Glucose <=> beta-D-Glucose (R01602, EC 5.1.3.3). Catalysed by aldose 1-epimerase: MZ182_10320, MZ182_17300.
alpha-D-Glucose 6-phosphate <=> alpha-D-Glucose. Protein N(pi)-phospho-L-histidine + D-Glucose <=> Protein histidine + alpha-D-Glucose 6-phosphate (R02738, EC 2.7.1.199). Catalysed by sugar PTS system EIIA component: crr (MZ182_10620).
CTP <=> CMP. CTP + H2O <=> CMP + Diphosphate (R00515, EC 3.6.1.9, 3.6.1.-). Catalysed by nucleoside triphosphate diphosphatase: mazG; nucleoside triphosphate pyrophosphatase: MZ182_02550.
CMP <=> Cytosine. CMP + H2O <=> Cytosine + D-Ribose 5-phosphate (R00510, EC 3.2.2.10). Catalysed by pyrimidine/purine-5'-nucleotide nucleosidase: ppnN.
CMP <=> Cytidine. CMP + H2O <=> Cytidine + Orthophosphate (R00511, EC 3.1.3.5, 3.1.3.-). Catalysed by 5'-nucleotidase: MZ182_13960; 5'-nucleotidase: MZ182_07840; 5'/3'-nucleotidase: surE; pyrimidine 5'-nucleotidase: yjjG (MZ182_18810); 5'-nucleotidase / UDP-sugar diphosphatase: ushA.
Cytidine <=> Uridine. Cytidine + H2O <=> Uridine + Ammonia (R01878, EC 3.5.4.5). Catalysed by cytidine deaminase: cdd (MZ182_07705).
Uridine <=> Uracil. Uridine + H2O <=> Uracil + D-Ribose (R01080, EC 3.2.2.3, 3.2.2.8). Catalysed by pyrimidine-specific ribonucleoside hydrolase: rihA (MZ182_16960).
Uracil <=> Cytosine. Cytosine + H2O <=> Uracil + Ammonia (R00974, EC 3.5.4.1). Catalysed by cytosine/creatinine deaminase: MZ182_05740.
Cytidine <=> Cytosine. Cytidine + H2O <=> Cytosine + D-Ribose (R02137, EC 3.2.2.8). Catalysed by pyrimidine-specific ribonucleoside hydrolase: rihA.
Cytidine <=> Cytosine. Cytidine + Orthophosphate <=> Cytosine + alpha-D-Ribose 1-phosphate (R02296, EC 2.4.2.2). Catalysed by purine/pyrimidine-nucleoside phosphorylase: MZ182_01170.
CMP <=> Cytidine. ATP + Cytidine <=> ADP + CMP (R00513, EC 2.7.1.48). Catalysed by uridine kinase: udk (MZ182_11120).
CMP <=> Cytidine. UTP + Cytidine <=> UDP + CMP (R00516). Catalysed by uridine kinase: udk.
CMP <=> Cytidine. GTP + Cytidine <=> GDP + CMP (R00517, EC 2.7.1.48). Catalysed by uridine kinase: udk.
CMP <=> Cytidine. dATP + Cytidine <=> dADP + CMP (R01548). Catalysed by uridine kinase: udk.
CMP <=> Cytidine. dGTP + Cytidine <=> dGDP + CMP (R02091). Catalysed by uridine kinase: udk.
CMP <=> Cytidine. dCTP + Cytidine <=> dCDP + CMP (R02371). Catalysed by uridine kinase: udk.
CMP <=> Cytidine. dUTP + Cytidine <=> dUDP + CMP (R02372). Catalysed by uridine kinase: udk.
CDP <=> CMP. ATP + CMP <=> ADP + CDP (R00512, EC 2.7.4.25). Catalysed by CMP/dCMP kinase: cmk (MZ182_10230).
dCTP <=> dUTP. dCTP + H2O <=> dUTP + Ammonia (R02325, EC 3.5.4.13). Catalysed by dCTP deaminase: dcd (MZ182_11115).
dUDP <=> dUMP. ATP + dUMP <=> ADP + dUDP (R02098, EC 2.7.4.9). Catalysed by dTMP kinase: tmk.
dUTP <=> UTP. UTP + Formate <=> dUTP + CO2 + H2O (R11635, EC 1.1.98.6). Catalysed by ribonucleoside-triphosphate reductase (formate): nrdD.
CTP <=> dCTP. CTP + Formate <=> dCTP + CO2 + H2O (R11636, EC 1.1.98.6). Catalysed by ribonucleoside-triphosphate reductase (formate): nrdD.
Glutaconyl-1-CoA <=> Crotonoyl-CoA. Glutaconyl-1-CoA <=> Crotonoyl-CoA + CO2 (R03028, EC 1.3.8.6, 7.2.4.5). Catalysed by carboxybiotin decarboxylase: MZ182_04900.
L-Serine <=> Dehydroalanine. L-Serine <=> Dehydroalanine + H2O (R00590, EC 4.3.1.17). Catalysed by L-serine dehydratase: MZ182_10865.
L-Serine <=> 5,10-Methylenetetrahydromethanopterin. L-Serine + 5,6,7,8-Tetrahydromethanopterin <=> 5,10-Methylenetetrahydromethanopterin + Glycine + H2O (R09099, EC 2.1.2.1). Catalysed by glycine hydroxymethyltransferase: MZ182_14600.
N-Acetyl-D-glucosamine <=> N-Acetyl-alpha-D-glucosamine 1-phosphate. N-Acetyl-D-glucosamine + ATP <=> N-Acetyl-alpha-D-glucosamine 1-phosphate + ADP (R08968, EC 2.7.1.162, 2.7.1.-). Catalysed by N-acetylmuramate 1-kinase: MZ182_04655.
Chitobiose <=> N-Acetyl-D-glucosamine. Chitobiose + H2O <=> 2 N-Acetyl-D-glucosamine (R00022, EC 3.2.1.52). Catalysed by beta-N-acetylhexosaminidase: nagZ (MZ182_10860).
Uroporphyrinogen I <=> Coproporphyrinogen I. Uroporphyrinogen I <=> Coproporphyrinogen I + 4 CO2 (R04972, EC 4.1.1.37). Catalysed by uroporphyrinogen decarboxylase: hemE.
Heme <=> Heme O. Heme + H2O + trans,trans-Farnesyl diphosphate <=> Heme O + Diphosphate (R07411, EC 2.5.1.141). Catalysed by heme o synthase: cyoE (MZ182_00465), cyoE (MZ182_00635).
Heme O <=> Heme A. Heme O + H2O + 2 Acceptor <=> Heme A + 2 Reduced acceptor (R07412, EC 1.17.99.9). Catalysed by heme a synthase: MZ182_00640.
Hydroxyproline <=> L-1-Pyrroline-3-hydroxy-5-carboxylate. Hydroxyproline + NAD+ <=> L-1-Pyrroline-3-hydroxy-5-carboxylate + NADH + H+ (R03291, EC 1.5.1.2). Catalysed by pyrroline-5-carboxylate reductase: proC.
Hydroxyproline <=> L-1-Pyrroline-3-hydroxy-5-carboxylate. Hydroxyproline + NADP+ <=> L-1-Pyrroline-3-hydroxy-5-carboxylate + NADPH + H+ (R03293, EC 1.5.1.2). Catalysed by pyrroline-5-carboxylate reductase: proC.
alpha-D-Ribose 1-phosphate <=> D-Ribose 5-phosphate (R01057, EC 5.4.2.2, 5.4.2.7). Catalysed by phosphoglucomutase: pgm; phosphopentomutase: MZ182_14805.
UMP <=> UTP. UTP + H2O <=> UMP + Diphosphate (R00662, EC 3.6.1.9, 3.6.1.-). Catalysed by nucleoside triphosphate diphosphatase: mazG; nucleoside triphosphate pyrophosphatase: MZ182_02550; UTP pyrophosphatase: MZ182_07540.
UMP <=> Uridine. UMP + H2O <=> Uridine + Orthophosphate (R00963, EC 3.1.3.5, 3.1.3.-). Catalysed by 5'-nucleotidase: MZ182_13960; 5'-nucleotidase: MZ182_07840; 5'/3'-nucleotidase: surE; pyrimidine 5'-nucleotidase: yjjG; 5'-nucleotidase / UDP-sugar diphosphatase: ushA.
UMP <=> Uracil. UMP + Diphosphate <=> Uracil + 5-Phospho-alpha-D-ribose 1-diphosphate (R00966, EC 2.4.2.9). Catalysed by uracil phosphoribosyltransferase: upp (MZ182_07855).
UMP <=> Uridine. UTP + Uridine <=> UDP + UMP (R00967). Catalysed by uridine kinase: udk.
UMP <=> Uridine. GTP + Uridine <=> GDP + UMP (R00968, EC 2.7.1.48). Catalysed by uridine kinase: udk.
UMP <=> Uridine. ITP + Uridine <=> IDP + UMP (R00970). Catalysed by uridine kinase: udk.
UMP <=> Uridine. dGTP + Uridine <=> dGDP + UMP (R01880). Catalysed by uridine kinase: udk.
UMP <=> Uridine. dTTP + Uridine <=> dTDP + UMP (R02097). Catalysed by uridine kinase: udk.
UMP <=> Uridine. dCTP + Uridine <=> dCDP + UMP (R02327). Catalysed by uridine kinase: udk.
UMP <=> Uridine. dUTP + Uridine <=> dUDP + UMP (R02332). Catalysed by uridine kinase: udk.
UMP <=> Uracil. UMP + H2O <=> Uracil + D-Ribose 5-phosphate (R12955, EC 3.2.2.10). Catalysed by pyrimidine/purine-5'-nucleotide nucleosidase: ppnN.
Riboflavin <=> FMN. FMN + H2O <=> Riboflavin + Orthophosphate (R00548, EC 3.1.3.102). Catalysed by FMN hydrolase / 5-amino-6-(5-phospho-D-ribitylamino)uracil phosphatase: MZ182_18590.
Thiamin diphosphate <=> Thiamin monophosphate. Thiamin diphosphate + H2O <=> Thiamin monophosphate + Orthophosphate (R00615, EC 3.6.1.-). Catalysed by ribosome biogenesis GTPase / thiamine phosphate phosphatase: rsgA.
Thiamin diphosphate <=> Thiamin triphosphate. Thiamin diphosphate + ADP <=> Thiamin triphosphate + AMP (R11319, EC 2.7.4.3). Catalysed by adenylate kinase: adk.
Inositol 1-phosphate <=> myo-Inositol. Inositol 1-phosphate + H2O <=> myo-Inositol + Orthophosphate (R01185, EC 3.1.3.25). Catalysed by myo-inositol-1(or 4)-monophosphatase: suhB.
2-Polyprenyl-6-methoxyphenol <=> 2-Polyprenyl-6-methoxy-1,4-benzoquinone. 2-Polyprenyl-6-methoxyphenol + Oxygen <=> 2-Polyprenyl-6-methoxy-1,4-benzoquinone + H2O (R08773, EC 1.14.13.-). Catalysed by 2-octaprenyl-6-methoxyphenol hydroxylase: ubiH.
2-Polyprenyl-6-methoxy-1,4-benzoquinone <=> 2-Polyprenyl-3-methyl-6-methoxy-1,4-benzoquinone. 2-Polyprenyl-6-methoxy-1,4-benzoquinone + S-Adenosyl-L-methionine <=> 2-Polyprenyl-3-methyl-6-methoxy-1,4-benzoquinone + S-Adenosyl-L-homocysteine (R08774). Catalysed by demethylmenaquinone methyltransferase / 2-methoxy-6-polyprenyl-1,4-benzoquinol methylase: ubiE.
2-Polyprenyl-3-methyl-6-methoxy-1,4-benzoquinone <=> 2-Polyprenyl-3-methyl-5-hydroxy-6-methoxy-1,4-benzoquinone. 2-Polyprenyl-3-methyl-6-methoxy-1,4-benzoquinone + Reduced acceptor + Oxygen <=> 2-Polyprenyl-3-methyl-5-hydroxy-6-methoxy-1,4-benzoquinone + Acceptor + H2O (R08775, EC 1.14.13.-). Catalysed by 3-demethoxyubiquinol 3-hydroxylase: MZ182_15490.
Links Ubiquinol and Ubiquinone. 2 Ubiquinol + Oxygen + 4 H+ <=> 2 Ubiquinone + 2 H2O + 4 H+ (R11325, EC 7.1.1.7). Catalysed by cytochrome bd ubiquinol oxidase subunit I: MZ182_04340, MZ182_13875; cytochrome bd ubiquinol oxidase subunit II: cydB (MZ182_04335), cydB (MZ182_13870).
Links Ubiquinol and Ubiquinone. 2 Ubiquinol + Oxygen + 8 H+ <=> 2 Ubiquinone + 2 H2O + 8 H+ (R11335, EC 7.1.1.3). Catalysed by cytochrome o ubiquinol oxidase subunit II: cyoA (MZ182_00485); cytochrome o ubiquinol oxidase subunit I: cyoB (MZ182_00480).
meso-2,6-Diaminoheptanedioate <=> UDP-N-acetylmuramoyl-L-alanyl-gamma-D-glutamyl-meso-2,6-diaminopimelate. ATP + UDP-N-acetylmuramoyl-L-alanyl-D-glutamate + meso-2,6-Diaminoheptanedioate <=> ADP + Orthophosphate + UDP-N-acetylmuramoyl-L-alanyl-gamma-D-glutamyl-meso-2,6-diaminopimelate (R02788, EC 6.3.2.13). Catalysed by UDP-N-acetylmuramoyl-L-alanyl-D-glutamate--2,6-diaminopimelate ligase: murE (MZ182_01770).
UDP-N-acetylmuramoyl-L-alanyl-gamma-D-glutamyl-meso-2,6-diaminopimelate <=> UDP-N-acetylmuramoyl-L-alanyl-D-glutamyl-6-carboxy-L-lysyl-D-alanyl-D-alanine. ATP + UDP-N-acetylmuramoyl-L-alanyl-gamma-D-glutamyl-meso-2,6-diaminopimelate + D-Alanyl-D-alanine <=> ADP + Orthophosphate + UDP-N-acetylmuramoyl-L-alanyl-D-glutamyl-6-carboxy-L-lysyl-D-alanyl-D-alanine (R04617, EC 6.3.2.10). Catalysed by UDP-N-acetylmuramoyl-tripeptide--D-alanyl-D-alanine ligase: murF (MZ182_01775).
UDP-N-acetylmuramoyl-L-alanyl-D-glutamyl-6-carboxy-L-lysyl-D-alanyl-D-alanine <=> Undecaprenyl-diphospho-N-acetylmuramoyl-L-alanyl-D-glutamyl-meso-2,6-diaminopimeloyl-D-alanyl-D-alanine. UDP-N-acetylmuramoyl-L-alanyl-D-glutamyl-6-carboxy-L-lysyl-D-alanyl-D-alanine + di-trans,poly-cis-Undecaprenyl phosphate <=> UMP + Undecaprenyl-diphospho-N-acetylmuramoyl-L-alanyl-D-glutamyl-meso-2,6-diaminopimeloyl-D-alanyl-D-alanine (R05630, EC 2.7.8.13). Catalysed by phospho-N-acetylmuramoyl-pentapeptide-transferase: mraY (MZ182_01780).
Undecaprenyl-diphospho-N-acetylmuramoyl-L-alanyl-D-glutamyl-meso-2,6-diaminopimeloyl-D-alanyl-D-alanine <=> Undecaprenyl-diphospho-N-acetylmuramoyl-(N-acetylglucosamine)-L-alanyl-D-glutamyl-meso-2,6-diaminopimeloyl-D-alanyl-D-alanine. Undecaprenyl-diphospho-N-acetylmuramoyl-L-alanyl-D-glutamyl-meso-2,6-diaminopimeloyl-D-alanyl-D-alanine + UDP-N-acetyl-alpha-D-glucosamine <=> Undecaprenyl-diphospho-N-acetylmuramoyl-(N-acetylglucosamine)-L-alanyl-D-glutamyl-meso-2,6-diaminopimeloyl-D-alanyl-D-alanine + UDP (R05032, EC 2.4.1.227). Catalysed by UDP-N-acetylglucosamine--N-acetylmuramyl-(pentapeptide) pyrophosphoryl-undecaprenol N-acetylglucosamine transferase: murG (MZ182_01795).
UDP-glucose <=> D-Glucose 1-phosphate. UDP-glucose + H2O <=> UMP + D-Glucose 1-phosphate (R00287, EC 3.6.1.9). Catalysed by nucleoside triphosphate diphosphatase: mazG.
L-Arabinonate <=> 2-Dehydro-3-deoxy-L-arabinonate. L-Arabinonate <=> 2-Dehydro-3-deoxy-L-arabinonate + H2O (R02522, EC 4.2.1.25). Catalysed by L-arabonate dehydrase: MZ182_10330.
L-Arabinose <=> L-Ribulose (R01761, EC 5.3.1.4). Catalysed by L-arabinose isomerase: araA (MZ182_10350).
O-Succinyl-L-homoserine <=> 2-Oxobutanoate. O-Succinyl-L-homoserine + H2O <=> 2-Oxobutanoate + Succinate + Ammonia (R00999, EC 2.5.1.48). Catalysed by cystathionine gamma-synthase: metB.
O-Succinyl-L-homoserine <=> L-Homocysteine. O-Succinyl-L-homoserine + Hydrogen sulfide <=> L-Homocysteine + Succinate (R01288, EC 2.5.1.48). Catalysed by cystathionine gamma-synthase: metB.
(Indol-3-yl)acetamide <=> Indole-3-acetate. (Indol-3-yl)acetamide + H2O <=> Indole-3-acetate + Ammonia (R03096, EC 3.5.1.4). Catalysed by amidase: MZ182_14520.
L-Formylkynurenine <=> Formylanthranilate. L-Formylkynurenine + H2O <=> Formylanthranilate + L-Alanine (R03936, EC 3.7.1.3). Catalysed by kynureninase: MZ182_01315.
Anthranilate <=> L-Kynurenine. L-Kynurenine + H2O <=> Anthranilate + L-Alanine (R00987, EC 3.7.1.3). Catalysed by kynureninase: MZ182_01315.
3-Hydroxyanthranilate <=> Cinnavalininate. 2 3-Hydroxyanthranilate + 4 Oxygen <=> Cinnavalininate + 2 Superoxide + 2 Hydrogen peroxide + 2 H+ (R02670, EC 1.11.1.21, 1.11.1.6). Catalysed by catalase: MZ182_02620, MZ182_07075; catalase-peroxidase: katG.
Nicotinate D-ribonucleotide <=> Deamino-NAD+. Deamino-NAD+ + H2O <=> AMP + Nicotinate D-ribonucleotide (R03004, EC 3.6.1.9). Catalysed by nucleoside triphosphate diphosphatase: mazG.
Nicotinate D-ribonucleotide <=> Nicotinate D-ribonucleoside. Nicotinate D-ribonucleotide + H2O <=> Nicotinate D-ribonucleoside + Orthophosphate (R03346, EC 3.1.3.5). Catalysed by 5'-nucleotidase: MZ182_13960; 5'-nucleotidase: MZ182_07840; 5'/3'-nucleotidase: surE; 5'-nucleotidase / UDP-sugar diphosphatase: ushA.
Nicotinate D-ribonucleoside <=> Nicotinate. Nicotinate D-ribonucleoside + Orthophosphate <=> Nicotinate + alpha-D-Ribose 1-phosphate + H+ (R02295, EC 2.4.2.1). Catalysed by purine-nucleoside phosphorylase: deoD.
NAD+ <=> NADP+. ATP + NAD+ <=> ADP + NADP+ (R00104, EC 2.7.1.23). Catalysed by NAD+ kinase: nadK (MZ182_06070).
NAD+ <=> Nicotinamide. NAD+ + Histone N6-acetyl-L-lysine + H2O <=> Nicotinamide + Histone-L-lysine + O-Acetyl-ADP-ribose + H+ (R10633, EC 2.3.1.286). Catalysed by NAD-dependent protein deacetylase/lipoamidase: cobB (MZ182_11340).
NAD+ <=> Nicotinamide. NAD+ + Protein N6-acetyl-L-lysine + H2O <=> Nicotinamide + Protein lysine + O-Acetyl-ADP-ribose + H+ (R10634, EC 2.3.1.286). Catalysed by NAD-dependent protein deacetylase/lipoamidase: cobB.
NAD+ <=> NADP+. NADPH + NAD+ + H+ <=> NADP+ + NADH + H+ (R13176, EC 7.1.1.1). Catalysed by proton-translocating NAD(P)+ transhydrogenase subunit alpha: MZ182_16370; proton-translocating NAD(P)+ transhydrogenase subunit beta: pntB (MZ182_16375).
dGDP <=> dGTP. dGTP + Pyruvate <=> dGDP + Phosphoenolpyruvate (R01858, EC 2.7.1.40). Catalysed by pyruvate kinase: pyk.
dGDP <=> dGMP. ATP + dGMP <=> ADP + dGDP (R02090, EC 2.7.4.8). Catalysed by guanylate kinase: gmk.
dCDP <=> dCMP. ATP + dCMP <=> ADP + dCDP (R01665, EC 2.7.4.25). Catalysed by CMP/dCMP kinase: cmk.
4-Methyl-2-oxopentanoate <=> L-Leucine. L-Leucine + H2O + NAD+ <=> 4-Methyl-2-oxopentanoate + Ammonia + NADH + H+ (R01088, EC 1.4.1.9). Catalysed by leucine dehydrogenase: MZ182_11220.
Links Enzyme N6-(lipoyl)lysine + 4-Methyl-2-oxopentanoate and [Dihydrolipoyllysine-residue (2-methylpropanoyl)transferase] S-(3-methylbutanoyl)dihydrolipoyllysine. 4-Methyl-2-oxopentanoate + Enzyme N6-(lipoyl)lysine <=> [Dihydrolipoyllysine-residue (2-methylpropanoyl)transferase] S-(3-methylbutanoyl)dihydrolipoyllysine + CO2 (R01702, EC 1.2.4.4). Catalysed by 2-oxoisovalerate dehydrogenase E1 component subunit alpha: MZ182_09570; 2-oxoisovalerate dehydrogenase E1 component subunit beta: MZ182_09575.
L-Alanine <=> Pyruvate. L-Alanine + NAD+ + H2O <=> Pyruvate + Ammonia + NADH + H+ (R00396, EC 1.4.1.1). Catalysed by alanine dehydrogenase: ald (MZ182_10075).
L-Alanine <=> D-Alanine (R00401, EC 5.1.1.1). Catalysed by alanine racemase: alr (MZ182_03440).
Formate <=> CO2. Formate + NAD+ <=> H+ + CO2 + NADH (R00519, EC 1.17.1.9). Catalysed by formate dehydrogenase major subunit: fdhF (MZ182_16300), MZ182_19360, MZ182_19380; formate dehydrogenase iron-sulfur subunit: fdh3B (MZ182_19365), fdh3B (MZ182_19385); formate dehydrogenase subunit gamma: MZ182_19370, MZ182_19390.
4-Guanidinobutanamide <=> 4-Guanidinobutanoate. 4-Guanidinobutanamide + H2O <=> 4-Guanidinobutanoate + Ammonia (R03180, EC 3.5.1.4). Catalysed by amidase: MZ182_14520.
Indole <=> L-Tryptophan. L-Serine + Indole <=> L-Tryptophan + H2O (R00674, EC 4.2.1.20). Catalysed by tryptophan synthase alpha chain: trpA; tryptophan synthase beta chain: trpB.
Pyridoxal phosphate <=> Pyridoxamine phosphate. Pyridoxamine phosphate + H2O + Oxygen <=> Pyridoxal phosphate + Ammonia + Hydrogen peroxide (R00277, EC 1.4.3.5). Catalysed by pyridoxamine 5'-phosphate oxidase: pdxH.
O-Phospho-L-serine <=> L-Cysteine. O-Phospho-L-serine + Hydrogen sulfide <=> L-Cysteine + Orthophosphate (R07274, EC 2.5.1.47). Catalysed by cysteine synthase: cysK.
Thymine <=> Thymidine. Thymidine + Orthophosphate <=> Thymine + 2-Deoxy-D-ribose 1-phosphate (R01570, EC 2.4.2.2, 2.4.2.4). Catalysed by thymidine phosphorylase: deoA (MZ182_14810); purine/pyrimidine-nucleoside phosphorylase: MZ182_01170.
Thymidine <=> dTMP. ATP + Thymidine <=> ADP + dTMP (R01567, EC 2.7.1.21). Catalysed by thymidine kinase: MZ182_12705.
dTTP <=> dTMP. dTTP + H2O <=> dTMP + Diphosphate (R11323, EC 3.6.1.9, 3.6.1.-). Catalysed by nucleoside triphosphate diphosphatase: mazG; nucleoside triphosphate pyrophosphatase: MZ182_02550.
dTMP <=> Thymine. dTMP + H2O <=> Thymine + 2-Deoxy-D-ribose 1-phosphate (R12956, EC 3.2.2.10). Catalysed by pyrimidine/purine-5'-nucleotide nucleosidase: ppnN.
Thymidine <=> dTMP. dTMP + H2O <=> Thymidine + Orthophosphate (R01569, EC 3.1.3.5, 3.1.3.89, 3.1.3.-). Catalysed by 5'-nucleotidase: MZ182_13960; 5'-nucleotidase: MZ182_07840; 5'/3'-nucleotidase: surE; 5'-deoxynucleotidase: yfbR; pyrimidine 5'-nucleotidase: yjjG; 5'-nucleotidase / UDP-sugar diphosphatase: ushA.
Coenzyme F420 <=> Coenzyme F420-3. ATP + Coenzyme F420 + L-Glutamate <=> ADP + Coenzyme F420-3 + Orthophosphate (R09401, EC 6.3.2.32). Catalysed by gamma-F420-2:alpha-L-glutamate ligase: MZ182_08680.
7,8-Diaminononanoate <=> 8-Amino-7-(carboxyamino)nonanoate. 7,8-Diaminononanoate + CO2 <=> 8-Amino-7-(carboxyamino)nonanoate (R12933, EC 6.3.3.3). Catalysed by dethiobiotin synthetase: bioD.
3-Hydroxypimeloyl-CoA <=> 3-Oxopimeloyl-CoA. 3-Hydroxypimeloyl-CoA + NAD+ <=> 3-Oxopimeloyl-CoA + NADH + H+ (R05305, EC 1.1.1.35). Catalysed by 3-hydroxyacyl-CoA dehydrogenase / enoyl-CoA hydratase / 3-hydroxybutyryl-CoA epimerase: fadJ; 3-hydroxyacyl-CoA dehydrogenase / enoyl-CoA hydratase / 3-hydroxybutyryl-CoA epimerase / enoyl-CoA isomerase: fadB.
3-Oxopimeloyl-CoA <=> Glutaryl-CoA. 3-Oxopimeloyl-CoA + CoA <=> Glutaryl-CoA + Acetyl-CoA (R05586, EC 2.3.1.16). Catalysed by acetyl-CoA acyltransferase: fadA, fadI.
Biotin <=> Biotinyl-5'-AMP. ATP + Biotin <=> Diphosphate + Biotinyl-5'-AMP (R01074, EC 6.3.4.15). Catalysed by BirA family transcriptional regulator, biotin operon repressor / biotin---[acetyl-CoA-carboxylase] ligase: birA (MZ182_00720).
Biotinyl-5'-AMP <=> Holo-[carboxylase]. Biotinyl-5'-AMP + Apo-[carboxylase] <=> AMP + Holo-[carboxylase] (R05145, EC 6.3.4.15). Catalysed by BirA family transcriptional regulator, biotin operon repressor / biotin---[acetyl-CoA-carboxylase] ligase: birA.
HCO3- <=> CO2. HCO3- + H+ <=> CO2 + H2O (R10092, EC 4.2.1.1). Catalysed by carbonic anhydrase: can (MZ182_10650).
Maltose <=> D-Glucose. Amylose + n D-Glucose <=> n Maltose (R05196, EC 2.4.1.25). Catalysed by 4-alpha-glucanotransferase: malQ.
Tetrahydrobiopterin <=> 4a-Hydroxytetrahydrobiopterin. L-Phenylalanine + Tetrahydrobiopterin + Oxygen <=> L-Tyrosine + 4a-Hydroxytetrahydrobiopterin (R07211, EC 1.14.16.1). Catalysed by phenylalanine-4-hydroxylase: phhA.
4a-Hydroxytetrahydrobiopterin <=> Dihydrobiopterin. 4a-Hydroxytetrahydrobiopterin <=> Dihydrobiopterin + H2O (R04734, EC 4.2.1.96). Catalysed by 4a-hydroxytetrahydrobiopterin dehydratase: MZ182_06630.
Tetrahydrobiopterin <=> 7,8-Dihydrobiopterin. Tetrahydrobiopterin + NADP+ <=> 7,8-Dihydrobiopterin + NADPH + H+ (R11765, EC 1.5.1.3). Catalysed by dihydrofolate reductase: folA.
O-Acetyl-L-serine <=> S-Sulfo-L-cysteine. O-Acetyl-L-serine + Thiosulfate <=> S-Sulfo-L-cysteine + Acetate (R03132, EC 2.5.1.144). Catalysed by S-sulfo-L-cysteine synthase (O-acetyl-L-serine-dependent): cysM (MZ182_04740).
Reduced FMN <=> Prenylated FMNH2. Dimethylallyl phosphate + Reduced FMN <=> Prenylated FMNH2 + Orthophosphate (R11225, EC 2.5.1.129). Catalysed by flavin prenyltransferase: MZ182_03790.
L-Ribulose 5-phosphate <=> L-Ribulose. ATP + L-Ribulose <=> ADP + L-Ribulose 5-phosphate (R02439, EC 2.7.1.16). Catalysed by L-ribulokinase: MZ182_10360.
S-(Hydroxymethyl)glutathione <=> S-Formylglutathione. S-(Hydroxymethyl)glutathione + NAD+ <=> S-Formylglutathione + NADH + H+ (R06983, EC 1.1.1.284). Catalysed by S-(hydroxymethyl)glutathione dehydrogenase / alcohol dehydrogenase: MZ182_10880.
S-Formylglutathione <=> Formate. S-Formylglutathione + H2O <=> Formate + Glutathione (R00527, EC 3.1.2.12). Catalysed by S-formylglutathione hydrolase: fghA (MZ182_10875).
Molybdoenzyme molybdenum cofactor <=> Guanylyl molybdenum cofactor. Molybdoenzyme molybdenum cofactor + GTP <=> Guanylyl molybdenum cofactor + Diphosphate (R11581, EC 2.7.7.77). Catalysed by molybdenum cofactor guanylyltransferase: mobA (MZ182_00360).
Molybdoenzyme molybdenum cofactor <=> Cytidylyl molybdenum cofactor. Molybdoenzyme molybdenum cofactor + CTP <=> Cytidylyl molybdenum cofactor + Diphosphate (R11582, EC 2.7.7.76). Catalysed by molybdenum cofactor cytidylyltransferase: MZ182_12190.
Propanoate <=> Propanoyl-CoA. ATP + Propanoate + CoA <=> AMP + Diphosphate + Propanoyl-CoA (R00925, EC 6.2.1.1, 6.2.1.17). Catalysed by acetyl-CoA synthetase: acs; propionyl-CoA synthetase: MZ182_08555.
Propanoate <=> Propanoyl phosphate. ATP + Propanoate <=> ADP + Propanoyl phosphate (R01353, EC 2.7.2.1). Catalysed by acetate kinase: ackA.
myo-Inositol 4-phosphate <=> myo-Inositol. myo-Inositol 4-phosphate + H2O <=> myo-Inositol + Orthophosphate (R01186, EC 3.1.3.25). Catalysed by myo-inositol-1(or 4)-monophosphatase: suhB.
Glycerone <=> Glycerol. Glycerol + NAD+ <=> Glycerone + NADH + H+ (R01034, EC 1.1.1.6). Catalysed by glycerol dehydrogenase: MZ182_15750.
Agmatine <=> N-Carbamoylputrescine. Agmatine + H2O <=> N-Carbamoylputrescine + Ammonia (R01416, EC 3.5.3.12). Catalysed by agmatine deiminase: aguA (MZ182_14515).
3,4-Dihydroxymandelaldehyde <=> 3,4-Dihydroxyphenylethyleneglycol. 3,4-Dihydroxyphenylethyleneglycol + NAD+ <=> 3,4-Dihydroxymandelaldehyde + NADH + H+ (R04880, EC 1.1.1.1). Catalysed by S-(hydroxymethyl)glutathione dehydrogenase / alcohol dehydrogenase: MZ182_10880; acetaldehyde dehydrogenase / alcohol dehydrogenase: adhE; alcohol dehydrogenase: yiaY (MZ182_05940).
Creatinine <=> N-Methylhydantoin. Creatinine + H2O <=> N-Methylhydantoin + Ammonia (R02922, EC 3.5.4.21). Catalysed by cytosine/creatinine deaminase: MZ182_05740.
L-Glutamate 5-semialdehyde <=> L-Glutamate. L-Glutamate 5-semialdehyde + NAD+ + H2O <=> L-Glutamate + NADH + H+ (R00245, EC 1.2.1.88). Catalysed by RHH-type transcriptional regulator, proline utilization regulon repressor / proline dehydrogenase / delta 1-pyrroline-5-carboxylate dehydrogenase: putA.
3'-Phosphoadenylyl sulfate <=> Adenylyl sulfate. 3'-Phosphoadenylyl sulfate + H2O <=> Adenylyl sulfate + Orthophosphate (R00508, EC 3.1.3.7). Catalysed by 3'(2'), 5'-bisphosphate nucleotidase: cysQ (MZ182_02065), cysQ (MZ182_06555).
D-Galactose <=> D-Tagatose (R13545, EC 5.3.1.4). Catalysed by L-arabinose isomerase: araA.
UDP-L-arabinose <=> UDP-L-arabinofuranose (R09009, EC 5.4.99.9). Catalysed by UDP-galactopyranose mutase: glf.
sn-Glycerol 3-phosphate <=> Glycerone phosphate. sn-Glycerol 3-phosphate + NAD+ <=> Glycerone phosphate + NADH + H+ (R00842, EC 1.1.1.94). Catalysed by glycerol-3-phosphate dehydrogenase (NAD(P)+): gpsA (MZ182_20080).
sn-Glycerol 3-phosphate <=> Glycerone phosphate. sn-Glycerol 3-phosphate + NADP+ <=> Glycerone phosphate + NADPH + H+ (R00844, EC 1.1.1.94). Catalysed by glycerol-3-phosphate dehydrogenase (NAD(P)+): gpsA.
sn-Glycerol 3-phosphate <=> Glycerol. ATP + Glycerol <=> ADP + sn-Glycerol 3-phosphate (R00847, EC 2.7.1.30). Catalysed by glycerol kinase: glpK (MZ182_01740).
sn-Glycerol 3-phosphate <=> Glycerone phosphate. sn-Glycerol 3-phosphate + FAD <=> Glycerone phosphate + FADH2 (R00848, EC 1.1.5.3). Catalysed by glycerol-3-phosphate dehydrogenase: MZ182_16320.
sn-Glycerol 3-phosphate <=> 1-Acyl-sn-glycerol 3-phosphate. Acyl phosphate + sn-Glycerol 3-phosphate <=> 1-Acyl-sn-glycerol 3-phosphate + Orthophosphate (R12241, EC 2.3.1.275). Catalysed by acyl phosphate:glycerol-3-phosphate acyltransferase: plsY (MZ182_05265).
1-Organyl-2-lyso-sn-glycero-3-phosphocholine <=> 1-Radyl-2-acyl-sn-glycero-3-phosphocholine. 1-Radyl-2-acyl-sn-glycero-3-phosphocholine + H2O <=> 1-Organyl-2-lyso-sn-glycero-3-phosphocholine + Carboxylate (R07387, EC 3.1.1.4). Catalysed by phospholipase A1/A2: MZ182_16260.
